One subsystem of Path2Models BMID000000140920, a genome-scale metabolic model of Rahnella aquatilis (strain ATCC 33071 / DSM 4594 / JCM 1683 / NBRC 105701 / NCIMB 13365 / CIP 78.65): 2 reactions and 3 genes.
The model assigns no subsystems; reactions are grouped by the KEGG pathway of their KEGG reaction, so a group may be only a fragment of its pathway. Arrows are two-way because the pipeline did not curate directions.

reaction | equation | compartment | EC | gene rule | PMID
L-Phenylalanine:2-oxoglutarate aminotransferase | 2-oxoglutarate + L-phenylalanine <-> keto-phenylpyruvate + L-glutamate | intracellular | 2.6.1.1, 2.6.1.24, 2.6.1.42, 2.6.1.5, 2.6.1.57, 2.6.1.58, 2.6.1.60, 2.6.1.7, 2.6.1.9 | Rahaq2_4184 or Rahaq2_1841 or Rahaq2_2269 | -
L-phenylalanine:pyruvate aminotransferase | pyruvate + L-phenylalanine <-> keto-phenylpyruvate + L-alanine zwitterion | intracellular | 2.6.1.58 | Rahaq2_1841 or Rahaq2_2269 or Rahaq2_4184 | -

Genes: Rahaq2_4184, Rahaq2_1841, Rahaq2_2269

Subsystem: Tropane, piperidine and pyridine alkaloid biosynthesis